AGORA2 Salmonella enterica subsp enterica serovar Agona str 02 O 05: Beta-alanine metabolism
Organism: Salmonella enterica subsp enterica serovar Agona str 02 O 05
8 reactions and 18 genes.

1. Aminobutyraldehyde Dehydrogenase (ABUTD), EC 1.2.1.-, 1.2.1.19, 1.2.1.3
   4-Aminobutanal + H2O + NAD+ → 4-Aminobutanoate + 2 H+ + NADH  (cytosol)
   Genes: (SA02_RS27180 or WP_001097674.1 or WP_000153505.1 or WP_000985847.1 or WP_001075642.1 or WP_000183988.1) or SA02_RS23275 or (SA02_RS08170 or WP_000799940.1 or WP_001289141.1)

2. 4-Aminobutyraldehyde:nad[c]+ oxidoreductase (ABUTR), EC 1.2.1.3
   4-Aminobutanal + H2O + NADP+ ⇌ 4-Aminobutanoate + 2 H+ + NADPH  (cytosol)
   Genes: WP_000183988.1 or SA02_RS27180 or WP_001097674.1 or WP_000153505.1 or WP_001075642.1 or WP_000985847.1

3. Aspartate 1-Decarboxylase (ASP1DC), EC 4.1.1.11, 4.1.1.15
   L-aspartate + H+ → beta-alanine + CO2  (cytosol)
   Genes: 1265665.3.4308.peg

4. beta-Alanyl-N(pai)-methyl-L-histidine hydrolase (BAMHH)
   Anserine + H2O ⇌ 3-Methylhistidine + beta-alanine  (cytosol)
   Genes: WP_000444529.1

5. N-(D-1-carboxyethyl)-beta-alanine:NAD+ oxidoreductase(beta-alanine-forming) (CEBALAOR)
   beta-Alanopine + H2O + NAD+ ⇌ beta-alanine + H+ + NADH + Pyruvate  (cytosol)
   Genes: SA02_RS15105 or WP_000624379.1

6. N-Acetyl-beta-alanine amidohydrolase (NABALAAH)
   H2O + N-Acetyl-beta-alanine ⇌ Acetate + beta-alanine  (cytosol)
   Genes: SA02_RS29060 or WP_000271186.1

7. beta-Alanyl-CoA cmmonia-lyase (BACOAAL)
   beta-Alanyl-CoA ⇌ H+ + Ammonium + acryloyl-CoA(4-)  (cytosol)
   Genes: WP_001230059.1 or SA02_RS13405

8. Beta-Aminopropion Aldehyde:NAD+ Oxidoreductase (BAMPPALDOX)
   beta-Aminopropion aldehyde + H2O + NAD+ → beta-alanine + 2 H+ + NADH  (cytosol)
   Genes: WP_001097674.1 or SA02_RS27180 or WP_000985847.1 or WP_001075642.1 or WP_000153505.1 or WP_000183988.1